Cardiolipin Biosynthesis CL(8:0/12:0/i-15:0/23:0) (SMP0305295)

Organism: Mus musculus
Category: Metabolite Pathway / Metabolic

Reactions among these elements
1. Dihydroxyacetone phosphate + NADH => Glycerol 3-phosphate + NAD; catalysed by Glycerol-3-phosphate dehydrogenase [NAD(+)], cytoplasmic (Gpd1)
2. Octanoyl-CoA + Glycerol 3-phosphate => Coenzyme A + LysoPA(8:0/0:0); catalysed by Glycerol-3-phosphate acyltransferase (Gpam)
3. LysoPA(8:0/0:0) + Lauroyl-CoA => Coenzyme A + PA(8:0/12:0); catalysed by 1-Acyl-sn-glycerol-3-phosphate acyltransferase epsilon

Proteins
Glycerol-3-phosphate dehydrogenase [NAD(+)], cytoplasmic (Gpd1, P13707); Glycerol-3-phosphate dehydrogenase [NAD(+)], cytoplasmic (Gpd1, Q5DTS5); 1-Acyl-sn-glycerol-3-phosphate acyltransferase epsilon (Agpat5, Q9D1E8); 1-acyl-sn-glycerol-3-phosphate acyltransferase epsilon (Agpat5, Q8CGN6); Phosphatidate cytidylyltransferase 2 (Cds2, Q99L43); Phosphatidate cytidylyltransferase 2 (Cds2, Q6NSU1); CDP-diacylglycerol--glycerol-3-phosphate 3-phosphatidyltransferase, mitochondrial (Pgs1, Q8BHF7); CDP-diacylglycerol--glycerol-3-phosphate 3-phosphatidyltransferase, mitochondrial (Pgs1, Q8R4R7); Phosphatidylglycerophosphatase and protein-tyrosine phosphatase 1 (Ptpmt1, Q66GT5); Phosphatidylglycerophosphatase and protein-tyrosine phosphatase 1 (Ptpmt1, Q9D622); Glycerol-3-phosphate acyltransferase; Cardiolipin synthase

Genes in the diagram
Gpam, Crls1

Metabolites
Coenzyme A; Cytidine monophosphate; Cytidine triphosphate; Dihydroxyacetone phosphate; Glycerol 3-phosphate; Hydrogen Ion; Lauroyl-CoA; LysoPA(8:0/0:0); NAD; NADH; Octanoyl-CoA; PA(8:0/12:0); PG(16:0/16:0); Phosphate; Pyrophosphate; Water

Summary
Cardiolipin (CL) is an important component of the inner mitochondrial membrane where it constitutes about 20% of the total lipid composition. It is essential for the optimal function of numerous enzymes that are involved in mitochondrial energy metabolism (Wikipedia). Cardiolipin biosynthesis occurs mainly in the mitochondria, but there also exists an alternative synthesis route for CDP-diacylglycerol that takes place in the endoplasmic reticulum. This second route may supplement this pathway. All membrane-localized enzymes are coloured dark green in the image. First, dihydroxyacetone phosphate (or glycerone phosphate) from glycolysis is used by the cytosolic enzyme glycerol-3-phosphate dehydrogenase [NAD(+)] to synthesize sn-glycerol 3-phosphate. Second, the mitochondrial outer membrane enzyme glycerol-3-phosphate acyltransferase esterifies an acyl-group to the sn-1 position of sn-glycerol 3-phosphate to form 1-acyl-sn-glycerol 3-phosphate (lysophosphatidic acid or LPA). Third, the enzyme 1-acyl-sn-glycerol-3-phosphate acyltransferase converts LPA into phosphatidic acid (PA or 1,2-diacyl-sn-glycerol 3-phosphate) by esterifying an acyl-group to the sn-2 position of the glycerol backbone. PA is then transferred to the inner mitochondrial membrane to continue cardiolipin synthesis. Fourth, magnesium-dependent phosphatidate cytidylyltransferase catalyzes the conversion of PA into CDP-diacylglycerol. Fifth, CDP-diacylglycerol--glycerol-3-phosphate 3-phosphatidyltransferase synthesizes phosphatidylglycerophosphate (PGP). Sixth, phosphatidylglycerophosphatase and protein-tyrosine phosphatase dephosphorylates PGP to form phosphatidylglycerol (PG). Last, cardiolipin synthase catalyzes the synthesis of cardiolipin by transferring a phosphatidyl group from a second CDP-diacylglycerol to PG. It requires a divalent metal cation cofactor.

References
PMID 3027100, PMID 3755721, PMID 3015943, PMID 1721057, PMID 16682971, PMID 16141072